Tepidimicrobiaceae_MAG_12_testmultiplegenomes (TheMEMOLab/SalmonMicrobialGenomeAtlas_SMGA): Terpenoid backbone biosynthesis
Organism: an organism or community that the file does not name
8 reactions and 2 genes.

1. 1-deoxy-D-xylulose 5-phosphate synthase (DXPS), EC 2.2.1.7
   Glyceraldehyde 3-phosphate + H+ + Pyruvate → CO2 + 1-deoxy-D-xylulose 5-phosphate  (cytosol)

2. 1-deoxy-D-xylulose reductoisomerase, reversible (DXPRIr)
   1-deoxy-D-xylulose 5-phosphate + H+ + NADPH ⇌ 2-C-methyl-D-erythritol 4-phosphate + NADP+  (cytosol)

3. 2-C-methyl-D-erythritol 4-phosphate cytidylyltransferase (MEPCT), EC 2.7.7.60
   2-C-methyl-D-erythritol 4-phosphate + CTP + H+ → 4-(cytidine 5-diphospho)-2-C-methyl-D-erythritol + Diphosphate  (cytosol)
   Genes: Tepidimicrobiaceae_MAG_12__testmultiplegenomes.RAST.CDS.1000

4. 4-(cytidine 5-diphospho)-2-C-methyl-D-erythritol kinase (CDPMEK), EC 2.7.1.148
   4-(cytidine 5-diphospho)-2-C-methyl-D-erythritol + ATP → 2-phospho-4-(cytidine 5-diphospho)-2-C-methyl-D-erythritol + ADP + H+  (cytosol)
   Genes: Tepidimicrobiaceae_MAG_12__testmultiplegenomes.RAST.CDS.228

5. 2-C-methyl-D-erythritol 2,4-cyclodiphosphate synthase (MECDPS), EC 4.6.1.12
   2-phospho-4-(cytidine 5-diphospho)-2-C-methyl-D-erythritol → 2-C-methyl-D-erythritol 2,4-cyclodiphosphate + CMP  (cytosol)

6. 2C-methyl-D-erythritol 2,4 cyclodiphosphate dehydratase (MECDPDH2)
   2-C-methyl-D-erythritol 2,4-cyclodiphosphate + NADH → 1-hydroxy-2-methyl-2-(E)-butenyl 4-diphosphate + H2O + NAD+  (cytosol)

7. 4-hydroxy-3-methylbut-2-enyl diphosphate reductase (NADP), reversible (DMPPS2r)
   1-hydroxy-2-methyl-2-(E)-butenyl 4-diphosphate + H+ + NADPH ⇌ Dimethylallyl diphosphate + H2O + NADP+  (cytosol)

8. di-trans,poly-cis-Decaprenyl-diphosphate:isopentenyl-diphosphate (IPDPUPT)
   7 Isopentenyl diphosphate + trans,trans,cis-Geranylgeranyl diphosphate → 7 Diphosphate + Undecaprenyl diphosphate  (cytosol)

Genes: Tepidimicrobiaceae_MAG_12__testmultiplegenomes.RAST.CDS.228, Tepidimicrobiaceae_MAG_12__testmultiplegenomes.RAST.CDS.1000